A KEGG organism pathway
Organism: Blastomyces gilchristii (Eukaryotes > Fungi > Ascomycetes > Eurotiomycetes) (part 4 of 9)
The steps and any description are KEGG's general ones. This genome's genes are matched to them by orthology.

[Reaction sequence 61 (genes listed for only part of it)]
Step 10: 2-trans-Dodecenoyl-CoA <=> (S)-3-Hydroxydodecanoyl-CoA. (S)-3-Hydroxydodecanoyl-CoA <=> 2-trans-Dodecenoyl-CoA + H2O (R04170, EC 4.2.1.17). Catalysed by enoyl-CoA hydratase: BDBG_07115.
Step 11: (S)-3-Hydroxydodecanoyl-CoA <=> 3-Oxododecanoyl-CoA. Reaction R04741. No gene is listed for this step.
Step 12: 3-Oxododecanoyl-CoA <=> Decanoyl-CoA + Acetyl-CoA. Decanoyl-CoA + Acetyl-CoA <=> CoA + 3-Oxododecanoyl-CoA (R04742, EC 2.3.1.16). Catalysed by acetyl-CoA acyltransferase 1: BDBG_00626, BDBG_03473, BDBG_07046.
Step 13: Decanoyl-CoA <=> trans-Dec-2-enoyl-CoA. Decanoyl-CoA + FAD <=> trans-Dec-2-enoyl-CoA + FADH2 (R04754, EC 1.3.3.6, 1.3.8.7). Catalysed by acyl-CoA oxidase: BDBG_00154, BDBG_00464, BDBG_02355, BDBG_16110; acyl-CoA dehydrogenase: BDBG_03656, BDBG_08811.
Step 14: trans-Dec-2-enoyl-CoA <=> (S)-Hydroxydecanoyl-CoA. (S)-Hydroxydecanoyl-CoA <=> trans-Dec-2-enoyl-CoA + H2O (R04744, EC 4.2.1.17). Catalysed by enoyl-CoA hydratase: BDBG_07115.
Step 15: (S)-Hydroxydecanoyl-CoA <=> 3-Oxodecanoyl-CoA. Reaction R04743. No gene is listed for this step.
Step 16: 3-Oxodecanoyl-CoA <=> Octanoyl-CoA + Acetyl-CoA. Octanoyl-CoA + Acetyl-CoA <=> CoA + 3-Oxodecanoyl-CoA (R03778, EC 2.3.1.16). Catalysed by acetyl-CoA acyltransferase 1: BDBG_00626, BDBG_03473, BDBG_07046.
Step 17: Octanoyl-CoA <=> trans-Oct-2-enoyl-CoA. Octanoyl-CoA + FAD <=> trans-Oct-2-enoyl-CoA + FADH2 (R03777, EC 1.3.3.6, 1.3.8.7). Catalysed by acyl-CoA oxidase: BDBG_00154, BDBG_00464, BDBG_02355, BDBG_16110; acyl-CoA dehydrogenase: BDBG_03656, BDBG_08811.
Step 18: trans-Oct-2-enoyl-CoA <=> (S)-3-Hydroxyoctanoyl-CoA. (S)-3-Hydroxyoctanoyl-CoA <=> trans-Oct-2-enoyl-CoA + H2O (R04746, EC 4.2.1.17). Catalysed by enoyl-CoA hydratase: BDBG_07115.
Step 19: (S)-3-Hydroxyoctanoyl-CoA <=> 3-Oxooctanoyl-CoA. Reaction R04745. No gene is listed for this step.
Step 20: 3-Oxooctanoyl-CoA <=> Hexanoyl-CoA + Acetyl-CoA. Hexanoyl-CoA + Acetyl-CoA <=> CoA + 3-Oxooctanoyl-CoA (R04747, EC 2.3.1.16). Catalysed by acetyl-CoA acyltransferase 1: BDBG_00626, BDBG_03473, BDBG_07046.
Step 21: Hexanoyl-CoA <=> trans-Hex-2-enoyl-CoA. Hexanoyl-CoA + FAD <=> trans-Hex-2-enoyl-CoA + FADH2 (R04751, EC 1.3.3.6, 1.3.8.5, 1.3.8.7). Catalysed by acyl-CoA oxidase: BDBG_00154, BDBG_00464, BDBG_02355, BDBG_16110; acyl-CoA dehydrogenase: BDBG_03656, BDBG_08811; short-chain 2-methylacyl-CoA dehydrogenase: BDBG_08412.
Step 22: trans-Hex-2-enoyl-CoA <=> (S)-Hydroxyhexanoyl-CoA. (S)-Hydroxyhexanoyl-CoA <=> trans-Hex-2-enoyl-CoA + H2O (R04749, EC 4.2.1.17). Catalysed by enoyl-CoA hydratase: BDBG_07115.
Step 23: (S)-Hydroxyhexanoyl-CoA <=> 3-Oxohexanoyl-CoA. Reaction R04748. No gene is listed for this step.
Step 24: 3-Oxohexanoyl-CoA <=> Butanoyl-CoA + Acetyl-CoA. Acetyl-CoA + Butanoyl-CoA <=> CoA + 3-Oxohexanoyl-CoA (R01177, EC 2.3.1.16, 2.3.1.9). Catalysed by acetyl-CoA C-acetyltransferase: BDBG_00986, BDBG_05788; acetyl-CoA acyltransferase 1: BDBG_00626, BDBG_03473, BDBG_07046.
Step 25: Butanoyl-CoA <=> Crotonoyl-CoA. Butanoyl-CoA + FAD <=> FADH2 + Crotonoyl-CoA (R01175, EC 1.3.3.6, 1.3.8.7). Catalysed by acyl-CoA oxidase: BDBG_00154, BDBG_00464, BDBG_02355, BDBG_16110; acyl-CoA dehydrogenase: BDBG_03656, BDBG_08811; short-chain 2-methylacyl-CoA dehydrogenase: BDBG_08412.
Step 26: Crotonoyl-CoA <=> (S)-3-Hydroxybutanoyl-CoA. (S)-3-Hydroxybutanoyl-CoA <=> Crotonoyl-CoA + H2O (R03026, EC 4.2.1.17). Catalysed by enoyl-CoA hydratase: BDBG_07115.
Step 27: (S)-3-Hydroxybutanoyl-CoA <=> Acetoacetyl-CoA. Reaction R01975. No gene is listed for this step.
Step 28: Acetoacetyl-CoA <=> Acetyl-CoA. Reaction R00238 (BDBG_00986, BDBG_05788, BDBG_00626, BDBG_03473, BDBG_07046), as in step 1 of reaction sequence 17.

[Reaction sequence 62]
Step 1: trans,trans-Farnesyl diphosphate <=> Presqualene diphosphate. Reaction R00702 (BDBG_08773), as in step 1 of reaction sequence 2.
Step 2: Presqualene diphosphate <=> Squalene. Reaction R02872 (BDBG_08773), as in step 2 of reaction sequence 2.
Step 3: Squalene <=> (S)-2,3-Epoxysqualene. Reaction R02874 (BDBG_08449), as in step 3 of reaction sequence 2.
Step 4: (S)-2,3-Epoxysqualene <=> Lanosterol. Reaction R03199 (BDBG_01260), as in step 4 of reaction sequence 2.
Step 5: Lanosterol <=> 4,4-Dimethyl-5alpha-cholesta-8,14,24-trien-3beta-ol. Reaction R05640 (BDBG_01678, BDBG_04743), as in step 5 of reaction sequence 2.
Step 6: 4,4-Dimethyl-5alpha-cholesta-8,14,24-trien-3beta-ol <=> 14-Demethyllanosterol. Reaction R05639 (BDBG_05014), as in step 6 of reaction sequence 2.
Step 7: 14-Demethyllanosterol <=> 4alpha-Methylzymosterol-4-carboxylate. Reaction R07509 (BDBG_09174), as in step 7 of reaction sequence 2.
Step 8: 4alpha-Methylzymosterol-4-carboxylate <=> 3-Keto-4-methylzymosterol. Reaction R07494 (BDBG_00070), as in step 8 of reaction sequence 2.
Step 9: 3-Keto-4-methylzymosterol <=> 4alpha-Methylzymosterol. Reaction R07495 (BDBG_07225), as in step 9 of reaction sequence 2.
Step 10: 4alpha-Methylzymosterol <=> 4alpha-Carboxy-5alpha-cholesta-8,24-dien-3beta-ol. Reaction R12403 (BDBG_09174), as in step 10 of reaction sequence 2.
Step 11: 4alpha-Carboxy-5alpha-cholesta-8,24-dien-3beta-ol <=> Zymosterone. Reaction R12404 (BDBG_00070), as in step 11 of reaction sequence 2.
Step 12: Zymosterone <=> Zymosterol. Reaction R12405 (BDBG_07225), as in step 12 of reaction sequence 2.
Step 13: Zymosterol <=> 5alpha-Cholest-8-en-3beta-ol. Zymosterol + NADPH + H+ <=> 5alpha-Cholest-8-en-3beta-ol + NADP+ (R07498, EC 1.3.1.72). Catalysed by Delta24-sterol reductase: BDBG_02700.
Step 14: 5alpha-Cholest-8-en-3beta-ol <=> Lathosterol. Lathosterol <=> 5alpha-Cholest-8-en-3beta-ol (R03353, EC 5.3.3.5). Catalysed by cholestenol Delta-isomerase: BDBG_03094.
Step 15: Lathosterol <=> 7-Dehydrocholesterol. Lathosterol + 2 Ferrocytochrome b5 + Oxygen + 2 H+ <=> 7-Dehydrocholesterol + 2 Ferricytochrome b5 + 2 H2O (R07215, EC 1.14.19.20). Catalysed by Delta7-sterol 5-desaturase: BDBG_09413.
Step 16: 7-Dehydrocholesterol <=> Cholesterol. Cholesterol + NAD+ <=> 7-Dehydrocholesterol + NADH + H+ (R01451, EC 1.3.1.21). Catalysed by 7-dehydrocholesterol reductase: BDBG_04254. Alternatively: Cholesterol + NADP+ <=> 7-Dehydrocholesterol + NADPH + H+ (R01456, EC 1.3.1.21). Catalysed by 7-dehydrocholesterol reductase: BDBG_04254.

[Reaction sequence 63 (genes listed for only part of it)]
Step 1: GTP <=> Formamidopyrimidine nucleoside triphosphate. GTP + H2O <=> Formamidopyrimidine nucleoside triphosphate (R00428, EC 3.5.4.16). Catalysed by GTP cyclohydrolase IA: BDBG_01410.
Step 2: Formamidopyrimidine nucleoside triphosphate <=> 2,5-Diaminopyrimidine nucleoside triphosphate. Formamidopyrimidine nucleoside triphosphate + H2O <=> 2,5-Diaminopyrimidine nucleoside triphosphate + Formate (R05046, EC 3.5.4.16). Catalysed by GTP cyclohydrolase IA: BDBG_01410.
Step 3: 2,5-Diaminopyrimidine nucleoside triphosphate <=> 2,5-Diamino-6-(5'-triphosphoryl-3',4'-trihydroxy-2'-oxopentyl)-amino-4-oxopyrimidine (R05048, EC 3.5.4.16). Catalysed by GTP cyclohydrolase IA: BDBG_01410.
Step 4: 2,5-Diamino-6-(5'-triphosphoryl-3',4'-trihydroxy-2'-oxopentyl)-amino-4-oxopyrimidine <=> 7,8-Dihydroneopterin 3'-triphosphate. 7,8-Dihydroneopterin 3'-triphosphate + H2O <=> 2,5-Diamino-6-(5'-triphosphoryl-3',4'-trihydroxy-2'-oxopentyl)-amino-4-oxopyrimidine (R04639, EC 3.5.4.16). Catalysed by GTP cyclohydrolase IA: BDBG_01410.
Step 5: 7,8-Dihydroneopterin 3'-triphosphate <=> Dihydroneopterin phosphate. Reaction R04638. No gene is listed for this step.
Step 6: Dihydroneopterin phosphate <=> 7,8-Dihydroneopterin. Reaction R04621. No gene is listed for this step.
* Alternative to steps 5-6: 7,8-Dihydroneopterin 3'-triphosphate <=> 7,8-Dihydroneopterin. 7,8-Dihydroneopterin 3'-triphosphate + 3 H2O <=> 7,8-Dihydroneopterin + 3 Orthophosphate (R04620, EC 3.1.3.1). Catalysed by alkaline phosphatase D: BDBG_01319, BDBG_06932, BDBG_17730.
Step 7: 7,8-Dihydroneopterin <=> 6-(Hydroxymethyl)-7,8-dihydropterin. Reaction R03504. No gene is listed for this step.
Step 8: 6-(Hydroxymethyl)-7,8-dihydropterin <=> 6-Hydroxymethyl-7,8-dihydropterin diphosphate. ATP + 6-(Hydroxymethyl)-7,8-dihydropterin <=> AMP + 6-Hydroxymethyl-7,8-dihydropterin diphosphate (R03503, EC 2.7.6.3). Catalysed by 2-amino-4-hydroxy-6-hydroxymethyldihydropteridine diphosphokinase / dihydropteroate synthase: BDBG_06984.
Step 9: From the product of step 7: 6-(Hydroxymethyl)-7,8-dihydropterin <=> Dihydropteroate. 6-(Hydroxymethyl)-7,8-dihydropterin + 4-Aminobenzoate <=> Dihydropteroate + H2O (R03066, EC 2.5.1.15). Catalysed by 2-amino-4-hydroxy-6-hydroxymethyldihydropteridine diphosphokinase / dihydropteroate synthase: BDBG_06984.
Step 10: From the product of step 8: 6-Hydroxymethyl-7,8-dihydropterin diphosphate <=> Dihydropteroate. 6-Hydroxymethyl-7,8-dihydropterin diphosphate + 4-Aminobenzoate <=> Diphosphate + Dihydropteroate (R03067, EC 2.5.1.15). Catalysed by 2-amino-4-hydroxy-6-hydroxymethyldihydropteridine diphosphokinase / dihydropteroate synthase: BDBG_06984.
Step 11: Dihydropteroate <=> Dihydrofolate. ATP + Dihydropteroate + L-Glutamate <=> ADP + Orthophosphate + Dihydrofolate (R02237, EC 6.3.2.12, 6.3.2.17). Catalysed by folylpolyglutamate synthase: BDBG_07118; dihydrofolate synthase: BDBG_04871.
Step 12: Dihydrofolate <=> Tetrahydrofolate. Reaction R00936 or R00939. No gene is listed for this step.

[Reaction sequence 64 (genes listed for only part of it)]
Step 1: 5-Phospho-alpha-D-ribose 1-diphosphate <=> 1-(5-Phospho-D-ribosyl)-ATP. 1-(5-Phospho-D-ribosyl)-ATP + Diphosphate <=> ATP + 5-Phospho-alpha-D-ribose 1-diphosphate (R01071, EC 2.4.2.17). Catalysed by ATP phosphoribosyltransferase: BDBG_09055.
Step 2: 1-(5-Phospho-D-ribosyl)-ATP <=> Phosphoribosyl-AMP. 1-(5-Phospho-D-ribosyl)-ATP + H2O <=> Phosphoribosyl-AMP + Diphosphate (R04035, EC 3.6.1.31). Catalysed by phosphoribosyl-ATP pyrophosphohydrolase / phosphoribosyl-AMP cyclohydrolase / histidinol dehydrogenase: BDBG_06463.
Step 3: Phosphoribosyl-AMP <=> 5-(5-Phospho-D-ribosylaminoformimino)-1-(5-phosphoribosyl)-imidazole-4-carboxamide. Phosphoribosyl-AMP + H2O <=> 5-(5-Phospho-D-ribosylaminoformimino)-1-(5-phosphoribosyl)-imidazole-4-carboxamide (R04037, EC 3.5.4.19). Catalysed by phosphoribosyl-ATP pyrophosphohydrolase / phosphoribosyl-AMP cyclohydrolase / histidinol dehydrogenase: BDBG_06463.
Step 4: 5-(5-Phospho-D-ribosylaminoformimino)-1-(5-phosphoribosyl)-imidazole-4-carboxamide <=> N-(5'-Phospho-D-1'-ribulosylformimino)-5-amino-1-(5''-phospho-D-ribosyl)-4-imidazolecarboxamide (R04640, EC 5.3.1.16). Catalysed by phosphoribosylformimino-5-aminoimidazole carboxamide ribotide isomerase: BDBG_03848.
Step 5: N-(5'-Phospho-D-1'-ribulosylformimino)-5-amino-1-(5''-phospho-D-ribosyl)-4-imidazolecarboxamide <=> D-erythro-1-(Imidazol-4-yl)glycerol 3-phosphate. N-(5'-Phospho-D-1'-ribulosylformimino)-5-amino-1-(5''-phospho-D-ribosyl)-4-imidazolecarboxamide + L-Glutamine <=> D-erythro-1-(Imidazol-4-yl)glycerol 3-phosphate + 1-(5'-Phosphoribosyl)-5-amino-4-imidazolecarboxamide + L-Glutamate (R04558, EC 4.3.2.10). Catalysed by imidazole glycerol-phosphate synthase: BDBG_09497.
Step 6: D-erythro-1-(Imidazol-4-yl)glycerol 3-phosphate <=> 3-(Imidazol-4-yl)-2-oxopropyl phosphate. Reaction R03457. No gene is listed for this step.
Step 7: 3-(Imidazol-4-yl)-2-oxopropyl phosphate <=> L-Histidinol phosphate. L-Histidinol phosphate + 2-Oxoglutarate <=> 3-(Imidazol-4-yl)-2-oxopropyl phosphate + L-Glutamate (R03243, EC 2.6.1.9). Catalysed by histidinol-phosphate aminotransferase: BDBG_03030.
Step 8: L-Histidinol phosphate <=> L-Histidinol. L-Histidinol phosphate + H2O <=> L-Histidinol + Orthophosphate (R03013, EC 3.1.3.15). Catalysed by histidinol-phosphatase (PHP family): BDBG_07155.
Step 9: L-Histidinol <=> L-Histidinal. L-Histidinol + NAD+ <=> L-Histidinal + NADH + H+ (R03012, EC 1.1.1.23). Catalysed by phosphoribosyl-ATP pyrophosphohydrolase / phosphoribosyl-AMP cyclohydrolase / histidinol dehydrogenase: BDBG_06463.
Step 10: L-Histidinal <=> L-Histidine. L-Histidinal + H2O + NAD+ <=> L-Histidine + NADH + H+ (R01163, EC 1.1.1.23). Catalysed by phosphoribosyl-ATP pyrophosphohydrolase / phosphoribosyl-AMP cyclohydrolase / histidinol dehydrogenase: BDBG_06463.

[Reaction sequence 65 (genes listed for only part of it)]
Step 1: L-Glutamate <=> L-Glutamyl-tRNA(Glu). tRNA(Glu) + L-Glutamate + ATP <=> L-Glutamyl-tRNA(Glu) + Diphosphate + AMP (R05578, EC 6.1.1.17). Catalysed by glutamyl-tRNA synthetase: BDBG_02695, BDBG_03141.
Step 2: L-Glutamyl-tRNA(Glu) <=> (S)-4-Amino-5-oxopentanoate. Reaction R04109. No gene is listed for this step.
Step 3: (S)-4-Amino-5-oxopentanoate <=> 5-Aminolevulinate. 5-Aminolevulinate <=> (S)-4-Amino-5-oxopentanoate (R02272, EC 5.4.3.8). Catalysed by glutamate-1-semialdehyde 2,1-aminomutase: BDBG_04949.
Step 4: 5-Aminolevulinate <=> Porphobilinogen. Reaction R00036 (BDBG_09480), as in step 2 of reaction sequence 14.
Step 5: Porphobilinogen <=> Hydroxymethylbilane. Reaction R00084 (BDBG_04414), as in step 3 of reaction sequence 14.
Step 6: Hydroxymethylbilane <=> Uroporphyrinogen III. Reaction R03165 (BDBG_00304), as in step 4 of reaction sequence 14.
Step 7: Uroporphyrinogen III <=> Coproporphyrinogen III. Reaction R03197 (BDBG_09013), as in step 5 of reaction sequence 14.
Step 8: Coproporphyrinogen III <=> Protoporphyrinogen IX. Reaction R03220 (BDBG_06053), as in step 6 of reaction sequence 14.
Step 9: Protoporphyrinogen IX <=> Protoporphyrin. Reaction R03222 (BDBG_03335), as in step 7 of reaction sequence 14.
Step 10: Protoporphyrin <=> Heme. Reaction R00310 (BDBG_08445), as in step 8 of reaction sequence 14.

[Reaction sequence 66 (genes listed for only part of it)]
Step 1: 1-Phosphatidyl-D-myo-inositol <=> (GlcNAc)1 (Ino-P)1. UDP-N-acetyl-D-glucosamine + 1-Phosphatidyl-D-myo-inositol <=> UDP + G00143 (R05916, EC 2.4.1.198). Catalysed by phosphatidylinositol N-acetylglucosaminyltransferase subunit A: BDBG_07638; phosphatidylinositol N-acetylglucosaminyltransferase subunit H: BDBG_03087; phosphatidylinositol N-acetylglucosaminyltransferase subunit C: BDBG_00815; phosphatidylinositol N-acetylglucosaminyltransferase subunit Q: BDBG_02478; phosphatidylinositol N-acetylglucosaminyltransferase subunit P: BDBG_02652.
Step 2: (GlcNAc)1 (Ino-P)1 <=> (GlcN)1 (Ino-P)1. G00143 + H2O <=> G00144 + Acetate (R05917, EC 3.5.1.89). Catalysed by N-acetylglucosaminylphosphatidylinositol deacetylase: BDBG_08241.
Step 3: (GlcN)1 (Ino-P)1 <=> (GlcN)1 (Ino(acyl)-P)1. G00144 + Palmitoyl-CoA <=> G00145 + CoA (R05918, EC 2.3.-.-). Catalysed by glucosaminylphosphatidylinositol acyltransferase: BDBG_08410.
Step 4: (GlcN)1 (Ino(acyl)-P)1 <=> (GlcN)1 (Ino(acyl)-P)1 (Man)1. Dolichyl phosphate D-mannose + G00145 <=> Dolichyl phosphate + G00146 (R05919, EC 2.4.1.-). Catalysed by GPI mannosyltransferase 1 subunit M: BDBG_08767.
Step 5: (GlcN)1 (Ino(acyl)-P)1 (Man)1 <=> (GlcN)1 (Ino(acyl)-P)1 (Man)2. Reaction R12350. No gene is listed for this step.
Step 6: (GlcN)1 (Ino(acyl)-P)1 (Man)2 <=> (GlcN)1 (Ino(acyl)-P)1 (Man)2 (EtN)1 (P)1. G13128 + Phosphatidylethanolamine <=> G00148 + 1,2-Diacyl-sn-glycerol (R12351, EC 2.7.-.-). Catalysed by GPI ethanolamine phosphate transferase 1: BDBG_07144.
Step 7: (GlcN)1 (Ino(acyl)-P)1 (Man)2 (EtN)1 (P)1 <=> (GlcN)1 (Ino(acyl)-P)1 (Man)3 (EtN)1 (P)1. Dolichyl phosphate D-mannose + G00148 <=> Dolichyl phosphate + G00149 (R05922, EC 2.4.1.-). Catalysed by GPI mannosyltransferase 3: BDBG_07340.
Step 8: (GlcN)1 (Ino(acyl)-P)1 (Man)3 (EtN)1 (P)1 <=> (GlcN)1 (Ino(acyl)-P)1 (Man)3 (EtN)2 (P)2. Phosphatidylethanolamine + G00149 <=> 1,2-Diacyl-sn-glycerol + G13044 (R08107, EC 2.7.-.-). Catalysed by GPI ethanolamine phosphate transferase 2/3 subunit F: BDBG_00705; GPI ethanolamine phosphate transferase 3 subunit O: BDBG_05248.
Step 9: (GlcN)1 (Ino(acyl)-P)1 (Man)3 (EtN)2 (P)2 <=> (GlcN)1 (Ino(acyl)-P)1 (Man)3 (EtN)3 (P)3. Phosphatidylethanolamine + G13044 <=> 1,2-Diacyl-sn-glycerol + G13152 (R12702, EC 2.7.-.-). Catalysed by GPI ethanolamine phosphate transferase 2/3 subunit F: BDBG_00705; ethanolamine phosphate transferase 2 subunit G: BDBG_09428.

[Reaction sequence 67 (genes listed for only part of it)]
Step 1: D-Ribulose 1,5-bisphosphate <=> 2-Phosphoglycolate + 3-Phospho-D-glycerate. Reaction R03140. No gene is listed for this step.
Step 2: 2-Phosphoglycolate <=> Glycolate. Reaction R01334. No gene is listed for this step.
Step 3: Glycolate + Oxygen <=> Glyoxylate + Hydrogen peroxide (R00475, EC 1.1.3.15). Catalysed by (S)-2-hydroxy-acid oxidase: BDBG_00911.
Step 4: Hydrogen peroxide => Oxygen. 2 Hydrogen peroxide <=> Oxygen + 2 H2O (R00009, EC 1.11.1.6). Catalysed by catalase: BDBG_05307, BDBG_07107, BDBG_08680.
Step 5: From the product of step 3: Glyoxylate + L-Glutamate <=> 2-Oxoglutarate + Glycine. Glycine + 2-Oxoglutarate <=> Glyoxylate + L-Glutamate (R00372, EC 2.6.1.44). Catalysed by alanine-glyoxylate transaminase / serine-glyoxylate transaminase / serine-pyruvate transaminase: BDBG_02378.
* Alternative to step 5: Glyoxylate <=> Glycine. L-Alanine + Glyoxylate <=> Pyruvate + Glycine (R00369, EC 2.6.1.44). Catalysed by alanine-glyoxylate transaminase / serine-glyoxylate transaminase / serine-pyruvate transaminase: BDBG_02378.
Step 6: Glycine <=> L-Serine. Reaction R00945 (BDBG_00472, BDBG_08194), as in step 1 of reaction sequence 27.
Step 7: L-Serine + Glyoxylate <=> Hydroxypyruvate + Glycine (R00588, EC 2.6.1.45). Catalysed by alanine-glyoxylate transaminase / serine-glyoxylate transaminase / serine-pyruvate transaminase: BDBG_02378.
Step 8: Hydroxypyruvate <=> D-Glycerate. D-Glycerate + NAD+ <=> Hydroxypyruvate + NADH + H+ (R01388, EC 1.1.1.26). Catalysed by glyoxylate reductase: BDBG_06387, BDBG_07262.
Step 9: D-Glycerate <=> 3-Phospho-D-glycerate. ATP + D-Glycerate <=> ADP + 3-Phospho-D-glycerate (R01514, EC 2.7.1.31). Catalysed by D-glycerate 3-kinase: BDBG_07138.
Step 10: From the product of step 7: Glycine <=> Ammonia. Reaction R01221 (BDBG_08691, BDBG_05112, BDBG_06810, BDBG_09349), as in step 4 of reaction sequence 36.

[Reaction sequence 68 (genes listed for only part of it)]
Step 1: L-Methionine <=> S-Adenosyl-L-methionine. Reaction R00177 (BDBG_01523, BDBG_09319), as in step 1 of reaction sequence 33.
Step 2: S-Adenosyl-L-methionine <=> S-Adenosylmethioninamine. S-Adenosyl-L-methionine + H+ <=> S-Adenosylmethioninamine + CO2 (R00178, EC 4.1.1.50). Catalysed by S-adenosylmethionine decarboxylase: BDBG_01344.
Step 3: S-Adenosylmethioninamine <=> 5'-Methylthioadenosine. S-Adenosylmethioninamine + Putrescine <=> 5'-Methylthioadenosine + Spermidine (R01920, EC 2.5.1.16). Catalysed by spermidine synthase: BDBG_07869.
Step 4: 5'-Methylthioadenosine <=> 5-Methylthio-D-ribose. Reaction R01401. No gene is listed for this step.
Step 5: 5-Methylthio-D-ribose <=> S-Methyl-5-thio-D-ribose 1-phosphate. Reaction R04143. No gene is listed for this step.
* Alternative to steps 4-5: 5'-Methylthioadenosine <=> S-Methyl-5-thio-D-ribose 1-phosphate. 5'-Methylthioadenosine + Orthophosphate <=> Adenine + S-Methyl-5-thio-D-ribose 1-phosphate (R01402, EC 2.4.2.28). Catalysed by 5'-methylthioadenosine phosphorylase: BDBG_02082.
Step 6: S-Methyl-5-thio-D-ribose 1-phosphate <=> S-Methyl-5-thio-D-ribulose 1-phosphate (R04420, EC 5.3.1.23). Catalysed by methylthioribose-1-phosphate isomerase: BDBG_01699.
Step 7: S-Methyl-5-thio-D-ribulose 1-phosphate <=> 2,3-Diketo-5-methylthiopentyl-1-phosphate. S-Methyl-5-thio-D-ribulose 1-phosphate <=> 2,3-Diketo-5-methylthiopentyl-1-phosphate + H2O (R07392, EC 4.2.1.109). Catalysed by methylthioribulose-1-phosphate dehydratase: BDBG_02251.
Step 8: 2,3-Diketo-5-methylthiopentyl-1-phosphate <=> 2-Hydroxy-3-keto-5-methylthiopentenyl-1-phosphate. Reaction R07393. No gene is listed for this step.
Step 9: 2-Hydroxy-3-keto-5-methylthiopentenyl-1-phosphate <=> 1,2-Dihydroxy-5-(methylthio)pent-1-en-3-one. Reaction R07394. No gene is listed for this step.
Step 10: 1,2-Dihydroxy-5-(methylthio)pent-1-en-3-one <=> 4-Methylthio-2-oxobutanoic acid. 1,2-Dihydroxy-5-(methylthio)pent-1-en-3-one + Oxygen <=> 4-Methylthio-2-oxobutanoic acid + Formate (R07364, EC 1.13.11.54). Catalysed by 1,2-dihydroxy-3-keto-5-methylthiopentene dioxygenase: BDBG_07722.
Step 11: 4-Methylthio-2-oxobutanoic acid => L-Methionine. Reaction R07396 or R12507. No gene is listed for this step.

[Reaction sequence 69 (genes listed for only part of it)]
Step 1: L-Glutamyl-tRNA(Glu) <=> (S)-4-Amino-5-oxopentanoate. Reaction R04109. No gene is listed for this step.
Step 2: (S)-4-Amino-5-oxopentanoate <=> 5-Aminolevulinate. Reaction R02272 (BDBG_04949), as in step 3 of reaction sequence 65.
Step 3: 5-Aminolevulinate <=> Porphobilinogen. Reaction R00036 (BDBG_09480), as in step 2 of reaction sequence 14.
Step 4: Porphobilinogen <=> Hydroxymethylbilane. Reaction R00084 (BDBG_04414), as in step 3 of reaction sequence 14.
Step 5: Hydroxymethylbilane <=> Uroporphyrinogen III. Reaction R03165 (BDBG_00304), as in step 4 of reaction sequence 14.
Step 6: Uroporphyrinogen III <=> Precorrin 2. 2 S-Adenosyl-L-methionine + Uroporphyrinogen III <=> 2 S-Adenosyl-L-homocysteine + Precorrin 2 (R03194, EC 2.1.1.107). Catalysed by uroporphyrin-III C-methyltransferase: BDBG_06719.
Step 7: Precorrin 2 <=> Sirohydrochlorin. Precorrin 2 + NAD+ <=> Sirohydrochlorin + NADH + H+ (R03947, EC 1.3.1.76). Catalysed by precorrin-2 dehydrogenase / sirohydrochlorin ferrochelatase: BDBG_05735.
Step 8: Sirohydrochlorin <=> Siroheme. Siroheme + 2 H+ <=> Fe2+ + Sirohydrochlorin (R02864, EC 4.99.1.4). Catalysed by precorrin-2 dehydrogenase / sirohydrochlorin ferrochelatase: BDBG_05735.

[Reaction sequence 70 (genes listed for only part of it)]
Step 1: L-Glutamyl-tRNA(Glu) <=> (S)-4-Amino-5-oxopentanoate. Reaction R04109. No gene is listed for this step.
Step 2: (S)-4-Amino-5-oxopentanoate <=> 5-Aminolevulinate. Reaction R02272 (BDBG_04949), as in step 3 of reaction sequence 65.
Step 3: 5-Aminolevulinate <=> Porphobilinogen. Reaction R00036 (BDBG_09480), as in step 2 of reaction sequence 14.
Step 4: Porphobilinogen <=> Hydroxymethylbilane. Reaction R00084 (BDBG_04414), as in step 3 of reaction sequence 14.
Step 5: Hydroxymethylbilane <=> Uroporphyrinogen III. Reaction R03165 (BDBG_00304), as in step 4 of reaction sequence 14.
Step 6: Uroporphyrinogen III <=> Coproporphyrinogen III. Reaction R03197 (BDBG_09013), as in step 5 of reaction sequence 14.
Step 7: Coproporphyrinogen III <=> Coproporphyrin III. Coproporphyrinogen III + 3 Oxygen <=> Coproporphyrin III + 3 Hydrogen peroxide (R04178, EC 1.3.3.15). Catalysed by protoporphyrinogen/coproporphyrinogen III oxidase: BDBG_03335.
Step 8: Coproporphyrin III <=> Fe-coproporphyrin III. Fe-coproporphyrin III + 2 H+ <=> Coproporphyrin III + Fe2+ (R11329, EC 4.99.1.9). Catalysed by protoporphyrin/coproporphyrin ferrochelatase: BDBG_08445.
Step 9: Fe-coproporphyrin III <=> Heme. Reaction R11522. No gene is listed for this step.

[Reaction sequence 71 (genes listed for only part of it)]
Step 1: GTP <=> 2,5-Diamino-6-(5-phospho-D-ribosylamino)pyrimidin-4(3H)-one. GTP + 4 H2O <=> Formate + 2,5-Diamino-6-(5-phospho-D-ribosylamino)pyrimidin-4(3H)-one + 2 Orthophosphate (R00425, EC 3.5.4.25). Catalysed by GTP cyclohydrolase II: BDBG_03817.
Step 2: 2,5-Diamino-6-(5-phospho-D-ribosylamino)pyrimidin-4(3H)-one => 2,5-Diamino-6-(5-phospho-D-ribitylamino)pyrimidin-4(3H)-one. 2,5-Diamino-6-(5-phospho-D-ribosylamino)pyrimidin-4(3H)-one + NADH + H+ <=> 2,5-Diamino-6-(5-phospho-D-ribitylamino)pyrimidin-4(3H)-one + NAD+ (R09375, EC 1.1.1.302). Catalysed by 2,5-diamino-6-(ribosylamino)-4(3H)-pyrimidinone 5'-phosphate reductase: BDBG_09154. Alternatively: 2,5-Diamino-6-(5-phospho-D-ribosylamino)pyrimidin-4(3H)-one + NADPH + H+ <=> 2,5-Diamino-6-(5-phospho-D-ribitylamino)pyrimidin-4(3H)-one + NADP+ (R09376, EC 1.1.1.302). Catalysed by 2,5-diamino-6-(ribosylamino)-4(3H)-pyrimidinone 5'-phosphate reductase: BDBG_09154.
Step 3: 2,5-Diamino-6-(5-phospho-D-ribitylamino)pyrimidin-4(3H)-one <=> 5-Amino-6-(5'-phospho-D-ribitylamino)uracil. Reaction R09377. No gene is listed for this step.
Step 4: 5-Amino-6-(5'-phospho-D-ribitylamino)uracil <=> 5-Amino-6-(1-D-ribitylamino)uracil. Reaction R07280. No gene is listed for this step.
Step 5: New starting compound: D-Ribulose 5-phosphate <=> L-3,4-Dihydroxybutan-2-one 4-phosphate. D-Ribulose 5-phosphate <=> L-3,4-Dihydroxybutan-2-one 4-phosphate + Formate (R07281, EC 4.1.99.12). Catalysed by 3,4-dihydroxy 2-butanone 4-phosphate synthase: BDBG_03609.
Step 6: 5-Amino-6-(1-D-ribitylamino)uracil + L-3,4-Dihydroxybutan-2-one 4-phosphate <=> 6,7-Dimethyl-8-(D-ribityl)lumazine. 5-Amino-6-(1-D-ribitylamino)uracil + L-3,4-Dihydroxybutan-2-one 4-phosphate <=> 6,7-Dimethyl-8-(D-ribityl)lumazine + 2 H2O + Orthophosphate (R04457, EC 2.5.1.78). Catalysed by 6,7-dimethyl-8-ribityllumazine synthase: BDBG_01707.
Step 7: 6,7-Dimethyl-8-(D-ribityl)lumazine <=> Riboflavin. 2 6,7-Dimethyl-8-(D-ribityl)lumazine <=> Riboflavin + 5-Amino-6-(1-D-ribitylamino)uracil (R00066, EC 2.5.1.9). Catalysed by riboflavin synthase: BDBG_06323.
Step 8: Riboflavin <=> FMN. ATP + Riboflavin <=> ADP + FMN (R00549, EC 2.7.1.26). Catalysed by riboflavin kinase: BDBG_05439.
Step 9: FMN <=> FAD. ATP + FMN <=> Diphosphate + FAD (R00161, EC 2.7.7.2). Catalysed by FAD synthetase: BDBG_06538.

[Reaction sequence 72 (genes listed for only part of it)]
Step 1: L-Tryptophan <=> L-Formylkynurenine. L-Tryptophan + Oxygen <=> L-Formylkynurenine (R00678, EC 1.13.11.52). Catalysed by indoleamine 2,3-dioxygenase: BDBG_04038, BDBG_06623.
Step 2: L-Formylkynurenine <=> L-Kynurenine. Reaction R01959. No gene is listed for this step.
Step 3: L-Kynurenine <=> 3-Hydroxy-L-kynurenine. L-Kynurenine + Oxygen + NADPH + H+ <=> 3-Hydroxy-L-kynurenine + NADP+ + H2O (R01960, EC 1.14.13.9). Catalysed by kynurenine 3-monooxygenase: BDBG_09356.
Step 4: 3-Hydroxy-L-kynurenine <=> 3-Hydroxyanthranilate. 3-Hydroxy-L-kynurenine + H2O <=> 3-Hydroxyanthranilate + L-Alanine (R02668, EC 3.7.1.3). Catalysed by kynureninase: BDBG_07082.
Step 5: 3-Hydroxyanthranilate <=> 2-Amino-3-carboxymuconate semialdehyde. 3-Hydroxyanthranilate + Oxygen <=> 2-Amino-3-carboxymuconate semialdehyde (R02665, EC 1.13.11.6). Catalysed by 3-hydroxyanthranilate 3,4-dioxygenase: BDBG_04265.
Step 6: 2-Amino-3-carboxymuconate semialdehyde <=> Quinolinate. Quinolinate + H2O <=> 2-Amino-3-carboxymuconate semialdehyde (R04293). Non-enzymatic.
Step 7: Quinolinate <=> Nicotinate D-ribonucleotide. Nicotinate D-ribonucleotide + Diphosphate + CO2 <=> Quinolinate + 5-Phospho-alpha-D-ribose 1-diphosphate (R03348, EC 2.4.2.19). Catalysed by nicotinate-nucleotide pyrophosphorylase (carboxylating): BDBG_08974.
Step 8: Nicotinate D-ribonucleotide <=> Deamino-NAD+. ATP + Nicotinate D-ribonucleotide <=> Diphosphate + Deamino-NAD+ (R03005, EC 2.7.7.1, 2.7.7.18). Catalysed by nicotinamide mononucleotide adenylyltransferase: BDBG_02055; nicotinamide-nucleotide adenylyltransferase: BDBG_02610.
Step 9: Deamino-NAD+ <=> NAD+. ATP + Deamino-NAD+ + L-Glutamine + H2O <=> AMP + Diphosphate + NAD+ + L-Glutamate (R00257, EC 6.3.5.1). Catalysed by NAD+ synthase (glutamine-hydrolysing): BDBG_08622.

[Reaction sequence 73 (genes listed for only part of it)]
Step 1: Xanthine <=> Urate. Reaction R02103 (BDBG_03499, BDBG_09398), as in step 7 of reaction sequence 15. Alternatively: Reaction R02107 (BDBG_03499, BDBG_09398), as in step 7 of reaction sequence 15.
Step 2: Urate <=> 5-Hydroxyisourate. Urate + Oxygen + H2O <=> 5-Hydroxyisourate + Hydrogen peroxide (R02106, EC 1.7.3.3). Catalysed by urate oxidase: BDBG_07100.
Step 3: 5-Hydroxyisourate <=> 5-Hydroxy-2-oxo-4-ureido-2,5-dihydro-1H-imidazole-5-carboxylate. 5-Hydroxyisourate + H2O <=> 5-Hydroxy-2-oxo-4-ureido-2,5-dihydro-1H-imidazole-5-carboxylate (R06601, EC 3.5.2.17). Catalysed by 5-hydroxyisourate hydrolase: BDBG_06309.
Step 4: 5-Hydroxy-2-oxo-4-ureido-2,5-dihydro-1H-imidazole-5-carboxylate <=> (S)-Allantoin. Reaction R06604. No gene is listed for this step.
Step 5: (S)-Allantoin <=> Allantoate. (S)-Allantoin + H2O <=> Allantoate (R02425, EC 3.5.2.5). Catalysed by allantoinase: BDBG_00456.
Step 6: Allantoate <=> Urea. Allantoate + H2O <=> (S)-Ureidoglycolate + Urea (R02422, EC 3.5.3.4). Catalysed by allantoicase: BDBG_02954.

[Reaction sequence 74]
Step 1: L-Valine <=> 3-Methyl-2-oxobutanoic acid. Reaction R01214 (BDBG_03972, BDBG_04778), as in step 5 of reaction sequence 6.
Step 2: 3-Methyl-2-oxobutanoic acid <=> 2-Dehydropantoate. 5,10-Methylenetetrahydrofolate + 3-Methyl-2-oxobutanoic acid + H2O <=> Tetrahydrofolate + 2-Dehydropantoate (R01226, EC 2.1.2.11). Catalysed by 3-methyl-2-oxobutanoate hydroxymethyltransferase: BDBG_02168.
Step 3: 2-Dehydropantoate <=> (R)-Pantoate. (R)-Pantoate + NADP+ <=> 2-Dehydropantoate + NADPH + H+ (R02472, EC 1.1.1.169). Catalysed by 2-dehydropantoate 2-reductase: BDBG_06672.
Step 4: New starting compound: L-Aspartate <=> beta-Alanine. L-Aspartate <=> beta-Alanine + CO2 (R00489, EC 4.1.1.15). Catalysed by glutamate decarboxylase: BDBG_02871, BDBG_08597.
Step 5: (R)-Pantoate + beta-Alanine <=> Pantothenate. ATP + (R)-Pantoate + beta-Alanine <=> AMP + Diphosphate + Pantothenate (R02473, EC 6.3.2.1). Catalysed by pantoate--beta-alanine ligase: BDBG_01090.

[Reaction sequence 75]
Step 1: Ammonia <=> L-Glutamine. ATP + L-Glutamate + Ammonia <=> ADP + Orthophosphate + L-Glutamine (R00253, EC 6.3.1.2). Catalysed by glutamine synthetase: BDBG_02216, BDBG_17789.

Name of this pathway: Metabolic pathways - Blastomyces gilchristii
KEGG pathway bgh01100
